Propanoate metabolism in Saccharomyces cerevisiae S288C
Subsystem of ecYeastGEM_Osm (SysBioChalmers/workshops), a genome-scale metabolic model of Saccharomyces cerevisiae S288C. It holds 33 reactions and 22 genes.

1. 4-aminobutyrate transaminase (No1) (r_0068No1)
   2-oxoglutarate + gamma-aminobutyrate + 1.8038e-05 prot_P17649 -> L-glutamate + succinic semialdehyde  (cytoplasm)
   Genes: UGA1

2. acetyl-CoA synthetase (arm) (arm_r_0112)
   acetate + ATP + CoA -> pmet_r_0112  (cytoplasm)
   Genes: ACS1 or ACS2

3. acetyl-CoA synthetase (No1) (r_0112No1)
   pmet_r_0112 + 4.4516e-06 prot_Q01574 -> acetyl-CoA + AMP + diphosphate  (cytoplasm)
   Genes: ACS1

4. acetyl-CoA C-acetyltransferase (No1) (r_0103No1)
   2 acetyl-CoA + 3.0864e-07 prot_P41338 -> acetoacetyl-CoA + CoA  (cytoplasm)
   Genes: ERG10

5. acetyl-CoA C-acetyltransferase (reversible) (No1) (r_0103_REVNo1)
   acetoacetyl-CoA + CoA + 5.5556e-11 prot_P41338 -> 2 acetyl-CoA  (cytoplasm)
   Genes: ERG10

6. acetyl-CoA carboxylase, reaction (No1) (r_0109No1)
   acetyl-CoA + ATP + bicarbonate + 0.00022584 prot_P48445 + 8.5022e-06 prot_Q00955 -> ADP + H+ + malonyl-CoA + phosphate  (cytoplasm)
   Genes: BPL1 and ACC1

7. acetyl-CoA synthetase (No2) (r_0112No2)
   pmet_r_0112 + 4.4516e-06 prot_P52910 -> acetyl-CoA + AMP + diphosphate  (cytoplasm)
   Genes: ACS2

8. acetyl-CoA synthetase (No1) (r_0113No1)
   acetate [mitochondrion] + ATP [mitochondrion] + CoA [mitochondrion] + 4.4516e-06 prot_Q01574 [cytoplasm] -> acetyl-CoA [mitochondrion] + AMP [mitochondrion] + diphosphate [mitochondrion]
   Genes: ACS1

9. acetyl-CoA C-acetyltransferase (No1) (r_0104No1)
   2 acetyl-CoA [mitochondrion] + 3.0864e-07 prot_P41338 [cytoplasm] -> acetoacetyl-CoA [mitochondrion] + CoA [mitochondrion]
   Genes: ERG10

10. acetyl-CoA C-acetyltransferase (reversible) (No1) (r_0104_REVNo1)
   acetoacetyl-CoA [mitochondrion] + CoA [mitochondrion] + 5.5556e-11 prot_P41338 [cytoplasm] -> 2 acetyl-CoA [mitochondrion]
   Genes: ERG10

11. acetyl-Coa carboxylase (No1) (r_0108No1)
   acetyl-CoA [mitochondrion] + ATP [mitochondrion] + bicarbonate [mitochondrion] + 2.354e-05 prot_P32874 [cytoplasm] -> ADP [mitochondrion] + H+ [mitochondrion] + malonyl-CoA [mitochondrion] + phosphate [mitochondrion]
   Genes: HFA1

12. acetyl-CoA synthetase nuclear (No1) (r_0114No1)
   acetate [nucleus] + ATP [nucleus] + CoA [nucleus] + 4.4516e-06 prot_P52910 [cytoplasm] -> acetyl-CoA [nucleus] + AMP [nucleus] + diphosphate [nucleus]
   Genes: ACS2

13. glycine cleavage system (No1) (r_0501No1)
   L-glycine [mitochondrion] + NAD [mitochondrion] + THF [mitochondrion] + 1.6898e-07 prot_P09624 [cytoplasm] + 1.6898e-07 prot_P39726 [cytoplasm] + 1.6898e-07 prot_P48015 [cytoplasm] + 1.6898e-07 prot_P49095 [cytoplasm] -> 5,10-methylenetetrahydrofolate [mitochondrion] + ammonium [mitochondrion] + CO2 [mitochondrion] + NADH [mitochondrion]
   Genes: GCV3 and GCV1 and LPD1 and GCV2

14. L-lactaldehyde:NADP+ 1-oxidoreductase (arm) (arm_r_0688)
   H+ + methylglyoxal + NADPH -> pmet_r_0688  (cytoplasm)
   Genes: GRE3 or GRE2

15. L-lactaldehyde:NADP+ 1-oxidoreductase (No1) (r_0688No1)
   1.0443e-06 prot_P38715 + pmet_r_0688 -> (S)-lactaldehyde + NADP(+)  (cytoplasm)
   Genes: GRE3

16. L-lactaldehyde:NADP+ 1-oxidoreductase (No2) (r_0688No2)
   pmet_r_0688 + 7.5689e-05 prot_Q12068 -> (S)-lactaldehyde + NADP(+)  (cytoplasm)
   Genes: GRE2

17. pyruvate dehydrogenase (No1) (r_0961No1)
   CoA [mitochondrion] + NAD [mitochondrion] + pyruvate [mitochondrion] + 3.9739e-06 prot_P09624 [cytoplasm] + 3.9739e-06 prot_P12695 [cytoplasm] + 3.9739e-06 prot_P16387 [cytoplasm] + 3.9739e-06 prot_P16451 [cytoplasm] + 3.9739e-06 prot_P32473 [cytoplasm] -> acetyl-CoA [mitochondrion] + CO2 [mitochondrion] + NADH [mitochondrion]
   Genes: PDB1 and PDA1 and LPD1 and PDX1 and LAT1

18. tetrahydrofolate aminomethyltransferase (No1) (r_1030No1)
   5,10-methenyl-THF [mitochondrion] + H2O [mitochondrion] + 1.6898e-07 prot_P09624 [cytoplasm] + 1.6898e-07 prot_P39726 [cytoplasm] + 1.6898e-07 prot_P48015 [cytoplasm] + 1.6898e-07 prot_P49095 [cytoplasm] -> 5-formyltetrahydrofolic acid [mitochondrion] + H+ [mitochondrion]
   Genes: GCV3 and GCV1 and LPD1 and GCV2

19. aconitase (No1) (r_0117No1)
   2-methylcitrate [mitochondrion] + 0.00019534 prot_Q12428 [cytoplasm] -> (2S,3R)-3-hydroxybutane-1,2,3-tricarboxylic acid [mitochondrion]
   Genes: PDH1

20. aconitase (reversible) (No1) (r_0117_REVNo1)
   (2S,3R)-3-hydroxybutane-1,2,3-tricarboxylic acid [mitochondrion] + 0.00019534 prot_Q12428 [cytoplasm] -> 2-methylcitrate [mitochondrion]
   Genes: PDH1

21. glycine-cleavage complex (lipoamide) (No1) (r_0504No1)
   H+ [mitochondrion] + L-glycine [mitochondrion] + lipoamide [mitochondrion] + 4.2801e-07 prot_P09624 [cytoplasm] + 4.2801e-07 prot_P39726 [cytoplasm] + 4.2801e-07 prot_P48015 [cytoplasm] + 4.2801e-07 prot_P49095 [cytoplasm] -> CO2 [mitochondrion] + S(8)-aminomethyldihydrolipoamide [mitochondrion]
   Genes: GCV3 and GCV1 and LPD1 and GCV2

22. glycine-cleavage system (lipoamide) (No1) (r_0509No1)
   S(8)-aminomethyldihydrolipoamide [mitochondrion] + THF [mitochondrion] + 1.6898e-07 prot_P09624 [cytoplasm] + 1.6898e-07 prot_P39726 [cytoplasm] + 1.6898e-07 prot_P48015 [cytoplasm] + 1.6898e-07 prot_P49095 [cytoplasm] -> 5,10-methylenetetrahydrofolate [mitochondrion] + ammonium [mitochondrion] + dihydrolipoamide [mitochondrion]
   Genes: GCV3 and GCV1 and LPD1 and GCV2

23. glycine-cleavage complex (lipoamide) (arm) (arm_r_0505)
   dihydrolipoamide + NAD -> pmet_r_0505  (mitochondrion)
   Genes: (GCV3 and GCV1 and LPD1 and GCV2) or (KGD2 and LPD1 and KGD1)

24. glycine-cleavage complex (lipoamide) (No1) (r_0505No1)
   3.0899e-07 prot_P09624 [cytoplasm] + 3.0899e-07 prot_P39726 [cytoplasm] + 3.0899e-07 prot_P48015 [cytoplasm] + 3.0899e-07 prot_P49095 [cytoplasm] + pmet_r_0505 [mitochondrion] -> H+ [mitochondrion] + lipoamide [mitochondrion] + NADH [mitochondrion]
   Genes: GCV3 and GCV1 and LPD1 and GCV2

25. oxoglutarate dehydrogenase (lipoamide) (No1) (r_0832No1)
   2-oxoglutarate [mitochondrion] + H+ [mitochondrion] + lipoamide [mitochondrion] + 9.992e-06 prot_P09624 [cytoplasm] + 9.992e-06 prot_P19262 [cytoplasm] + 9.992e-06 prot_P20967 [cytoplasm] -> CO2 [mitochondrion] + S(8)-succinyldihydrolipoamide [mitochondrion]
   Genes: KGD2 and LPD1 and KGD1

26. oxoglutarate dehydrogenase (dihydrolipoamide S-succinyltransferase) (No1) (r_0831No1)
   CoA [mitochondrion] + S(8)-succinyldihydrolipoamide [mitochondrion] + 9.992e-06 prot_P09624 [cytoplasm] + 9.992e-06 prot_P19262 [cytoplasm] + 9.992e-06 prot_P20967 [cytoplasm] -> dihydrolipoamide [mitochondrion] + succinyl-CoA [mitochondrion]
   Genes: KGD2 and LPD1 and KGD1

27. succinate-CoA ligase (ADP-forming) (No1) (r_1022No1)
   ADP [mitochondrion] + phosphate [mitochondrion] + succinyl-CoA [mitochondrion] + 1.382e-06 prot_P53312 [cytoplasm] + 1.382e-06 prot_P53598 [cytoplasm] -> ATP [mitochondrion] + CoA [mitochondrion] + succinate [mitochondrion]
   Genes: LSC2 and LSC1

28. glycine-cleavage complex (lipoamide) (No2) (r_0505No2)
   9.992e-06 prot_P09624 [cytoplasm] + pmet_r_0505 [mitochondrion] + 9.992e-06 prot_P19262 [cytoplasm] + 9.992e-06 prot_P20967 [cytoplasm] -> H+ [mitochondrion] + lipoamide [mitochondrion] + NADH [mitochondrion]
   Genes: KGD2 and LPD1 and KGD1

29. glycine-cleavage complex (lipoylprotein) (No1) (r_0506No1)
   H+ [mitochondrion] + L-glycine [mitochondrion] + lipoylprotein [mitochondrion] + 1.6898e-07 prot_P09624 [cytoplasm] + 1.6898e-07 prot_P39726 [cytoplasm] + 1.6898e-07 prot_P48015 [cytoplasm] + 1.6898e-07 prot_P49095 [cytoplasm] -> CO2 [mitochondrion] + S(8)-aminomethyldihydrolipoylprotein [mitochondrion]
   Genes: GCV3 and GCV1 and LPD1 and GCV2

30. glycine-cleavage complex (lipoylprotein) (No1) (r_0507No1)
   S(8)-aminomethyldihydrolipoylprotein [mitochondrion] + THF [mitochondrion] + 1.6898e-07 prot_P09624 [cytoplasm] + 1.6898e-07 prot_P39726 [cytoplasm] + 1.6898e-07 prot_P48015 [cytoplasm] + 1.6898e-07 prot_P49095 [cytoplasm] -> 5,10-methylenetetrahydrofolate [mitochondrion] + ammonium [mitochondrion] + dihydrolipoylprotein [mitochondrion]
   Genes: GCV3 and GCV1 and LPD1 and GCV2

31. glycine-cleavage complex (lipoylprotein) (No1) (r_0508No1)
   dihydrolipoylprotein [mitochondrion] + NAD [mitochondrion] + 1.6898e-07 prot_P09624 [cytoplasm] + 1.6898e-07 prot_P39726 [cytoplasm] + 1.6898e-07 prot_P48015 [cytoplasm] + 1.6898e-07 prot_P49095 [cytoplasm] -> H+ [mitochondrion] + lipoylprotein [mitochondrion] + NADH [mitochondrion]
   Genes: GCV3 and GCV1 and LPD1 and GCV2

32. itaconate-CoA ligase (ADP-forming) (No1) (r_0668No1)
   ATP [mitochondrion] + CoA [mitochondrion] + itaconate [mitochondrion] + 4.7241e-06 prot_P53312 [cytoplasm] + 4.7241e-06 prot_P53598 [cytoplasm] -> ADP [mitochondrion] + itaconyl-CoA [mitochondrion] + phosphate [mitochondrion]
   Genes: LSC2 and LSC1

33. itaconate-CoA ligase (ADP-forming) (reversible) (No1) (r_0668_REVNo1)
   ADP [mitochondrion] + itaconyl-CoA [mitochondrion] + phosphate [mitochondrion] + 1.2626e-05 prot_P53312 [cytoplasm] + 1.2626e-05 prot_P53598 [cytoplasm] -> ATP [mitochondrion] + CoA [mitochondrion] + itaconate [mitochondrion]
   Genes: LSC2 and LSC1

Genes: UGA1, ERG10, HFA1, BPL1, ACC1, ACS1, ACS2, PDH1, GCV3, GCV1, LPD1, GCV2, KGD2, KGD1, LSC2, LSC1, GRE3, GRE2, PDB1, PDA1, PDX1, LAT1